Transport, Outer Membrane in an organism or community that the file does not name
Subsystem of P3_B5 (Mvgnu/glyclact), a genome-scale metabolic model of an organism or community that the file does not name. It holds 47 reactions and 1 gene.
The model file names no subsystems; reactions are grouped by the subsystem or pathway that their identifiers have in BiGG, VMH, KEGG or MetaCyc, so a group may be only a fragment of its pathway.

- 2-Oxobutanoate [extracellular space] ⇌ 2-Oxobutanoate [periplasm]. 2-oxobutanoate transport via diffusion (extracellular to periplasm), encoded by LMKPPEFF_00016.
- 3-Methylbutanoic acid [extracellular space] ⇌ 3-Methylbutanoic acid [periplasm]. 3-methylbutanoic acid transport via diffusion (extracellular to periplasm), encoded by LMKPPEFF_00016.
- 4-Hydroxybenzaldehyde [extracellular space] ⇌ 4-Hydroxybenzaldehyde [periplasm]. 4-hydroxybenzaldehyde transport via diffusion (extracellular to periplasm), encoded by LMKPPEFF_00016.
- 4-Hydroxybenzoate [extracellular space] ⇌ 4-Hydroxybenzoate [periplasm]. 4-Hydroxybenzoate transport (extracellular), encoded by LMKPPEFF_00016.
- Arsenate [extracellular space] ⇌ Arsenate [periplasm]. Arsenate transporter (extracellular to periplasm), encoded by LMKPPEFF_00016.
- Butanol [extracellular space] ⇌ Butanol [periplasm]. Butanol transport via diffusion (extracellular to periplasm), encoded by LMKPPEFF_00016.
- Benzyl alcohol [periplasm] ⇌ Benzyl alcohol [extracellular space]. Benzyl alcohol transport via diffusion (extraorganism to periplasm), encoded by LMKPPEFF_00016.
- Benzaldehyde [periplasm] ⇌ Benzaldehyde [extracellular space]. Benzaldehyde transport via diffusion (Extra-organism to periplasm), encoded by LMKPPEFF_00016.
- Benzoate [extracellular space] ⇌ Benzoate [periplasm]. Benzoate transport via diffusion (extracellular to periplasm), encoded by LMKPPEFF_00016.
- Chromate [extracellular space] ⇌ Chromate [periplasm]. Cromate transport via diffusion (extracellular to periplasm), encoded by LMKPPEFF_00016.
- Fe-enterobactin [extracellular space] + H+ [periplasm] → Fe-enterobactin [periplasm] + H+ [cytosol]. Fe-enterobactin transport via ton system (extracellular), no gene assigned.
- Guanine [extracellular space] ⇌ Guanine [periplasm]. Guanine transport via diffusion (extracellular to periplasm), encoded by LMKPPEFF_00016.
- Isobutyrate [extracellular space] ⇌ Isobutyrate [periplasm]. Isobutyrate transport via diffusion (extracellular to periplasm), encoded by LMKPPEFF_00016.
- L-Cysteate [extracellular space] ⇌ L-Cysteate [periplasm]. L-cysteate transport via ABC system  (extracellular to periplasm), encoded by LMKPPEFF_00016.
- Nitrogen [extracellular space] ⇌ Nitrogen [periplasm]. Nitrogen exchange, diffusion (extra-organism to periplasm), encoded by LMKPPEFF_00016.
- Oxalate [extracellular space] ⇌ Oxalate [periplasm]. Oxalate:Formate antiporter (extracellular to periplasm), encoded by LMKPPEFF_00016.
- 1-Propanol [extracellular space] ⇌ 1-Propanol [periplasm]. Propanol transport via diffusion (extracellular to periplasm), encoded by LMKPPEFF_00016.
- Pentanoate [extracellular space] ⇌ Pentanoate [periplasm]. Pentanoate transport via diffusion (extracellular to periplasm), encoded by LMKPPEFF_00016.
- H+ [periplasm] + Salmochelin-S4-Fe-III [extracellular space] → H+ [cytosol] + Salmochelin-S4-Fe-III [periplasm]. Salmochelin S4 Fe III transport via ton system extracellular, no gene assigned.
- Toluene [extracellular space] ⇌ Toluene [periplasm]. Toluene  outer membrane porin transport, encoded by LMKPPEFF_00016.
Boundary reactions, extracellular space, leaves the system: 1,4-alpha-D-glucan; 2 4 6 Trinitrotoluene.
Boundary reactions, extracellular space, both ways: 2,5-diketo-D-gluconate; 5-Aminopentanoate; N-Acetylneuraminate; L alaninylhistidine; L alaninylleucine; L alaninylthreonine; L alaninyltryptophan; L-Carnosine; D-Lysine; D-Ornithine; Glutarate; L glycinylglutamine; L glycinylglutamate; Glycylglycine; L Glycinylmethionine; Glycylphenylalanine; L glycinylserine; Bicarbonate; L histidinylglycine; L histidinylhistidine; Leucylleucine; Pentanesulfonate.
Boundary reactions, periplasm, leaves the system: Cellulose (n=4 repeating units).
Boundary reactions, periplasm, both ways: Flavin adenine dinucleotide oxidized; FMN C17H19N4O9P.